UDPNAGSYN-PWY, OANTIGEN-PWY in Pseudomonas putida KT2440
Subsystem of Generated from BioCyc Pathway/Genome Database (SystemsBioinformatics/pub-data), a genome-scale metabolic model of Pseudomonas putida KT2440. It holds 6 reactions and 3 genes.

reaction | equation | compartment | EC | gene rule | PMID
L-GLN-FRUCT-6-P-AMINOTRANS-RXN: D-fructose-6-phosphate amidotransferase | beta-D-fructofuranose 6-phosphate + L-glutamine ⇌ D-glucosamine 6-phosphate + L-glutamate | CCO-CYTOSOL | 2.6.1.16 | PP_5409 | -
_5.4.2.10-RXN: 5.4.2.10-RXN | D-glucosamine 6-phosphate ⇌ D-glucosamine 1-phosphate | CCO-CYTOSOL | 5.4.2.10 | PP_4716 | -
_2.3.1.157-RXN: 2.3.1.157-RXN | D-glucosamine 1-phosphate + acetyl-CoA → N-acetyl-alpha-D-glucosamine 1-phosphate + CoA + H+ | CCO-CYTOSOL | 2.3.1.157 | PP_5411 | -
NAG1P-URIDYLTRANS-RXN: UTP:N-acetyl-alpha-D-glucosamine-1-phosphate uridylyltransferase | N-acetyl-alpha-D-glucosamine 1-phosphate + UTP + H+ → UDP-N-acetyl-alpha-D-glucosamine + diphosphate | CCO-CYTOSOL | 2.7.7.23 | PP_5411 | -
RXN-16424 | a phosphorylated phosphoglucosamine mutase + D-glucosamine 6-phosphate → glucosamine 1,6-diphosphate + a phosphoglucosamine mutase | CCO-CYTOSOL | - | PP_4716 | -
RXN0-7139 | glucosamine 1,6-diphosphate + a phosphoglucosamine mutase → a phosphorylated phosphoglucosamine mutase + D-glucosamine 1-phosphate | CCO-CYTOSOL | - | PP_4716 | -